# Teichoic acid biosynthesis - Corynebacterium ulcerans 210932
KEGG pathway cun00552
Organism: Corynebacterium ulcerans 210932 (Prokaryotes > Bacteria > Actinomycetota > Corynebacterium)
Derived from the reference map by orthology, which does not show that the pathway is active here.
Class: Metabolism > Glycan biosynthesis and metabolism

Teichoic acids (TAs) are a class of cell surface glycopolymers found in the cell wall of Gram-positive bacteria. They are anionic polymers consisting of glycerol phosphate (GroP) or ribitol phosphate (RboP) repeat units linked by phosphodiester bonds. There are two types of teichoic acids: wall teichoic acid (WTA), which is attached to peptidoglycan by a disaccharide linkage unit, and lipoteichoic acid (LTA), which is attached to the plasma membrane by the Glc-DAG anchor. The repat units of both WTA and LTA may further be modified by glycosyl residues and/or D-alanine esters, generating structural variations.

Reactions
di-trans,poly-cis-Undecaprenyl diphosphate => di-trans,poly-cis-Undecaprenyl phosphate. di-trans,poly-cis-Undecaprenyl diphosphate + H2O <=> di-trans,poly-cis-Undecaprenyl phosphate + Orthophosphate (R05627, EC 3.6.1.27). Catalysed by undecaprenyl-diphosphatase: uppP (Cul210932_1166); undecaprenyl-diphosphatase: Cul210932_2176.
UDP-N-acetyl-D-glucosamine + di-trans,poly-cis-Undecaprenyl phosphate => N-Acetyl-alpha-D-glucosaminyl-diphospho-ditrans,octacis-undecaprenol. UDP-N-acetyl-D-glucosamine + di-trans,poly-cis-Undecaprenyl phosphate <=> N-Acetyl-alpha-D-glucosaminyl-diphospho-ditrans,octacis-undecaprenol + UMP (R12859, EC 2.7.8.33). Catalysed by UDP-GlcNAc:undecaprenyl-phosphate/decaprenyl-phosphate GlcNAc-1-phosphate transferase: rfe (Cul210932_0930).
